Fructose and mannose metabolism in Streptococcus agalactiae GB00174
Subsystem of AGORA2 Streptococcus agalactiae GB00174, a genome-scale metabolic model of Streptococcus agalactiae GB00174, version 2.01. It holds 16 reactions and 24 genes.

1. ATP:erythritol 4-phosphotransferase (ETLPT)
   ATP + Erythritol ⇌ ADP + D-Erythritol 4-phosphate  (cytosol)
   Genes: SAG0313_RS111400 or glpK [WP_000093527.1]

2. Fructose-2, 6-Bisphosphate 2-Phosphatase (FBP26), EC 3.1.3.46
   beta-D-fructofuranose 2,6-bisphosphate(4-) + Water → D-Fructose 6-phosphate + hydrogenphosphate  (cytosol)
   Genes: SAG0313_RS113870

3. ADP:D-fructose-6-phosphate 1-phosphotransferase (ADP1P)
   ADP + D-Fructose 6-phosphate ⇌ AMP + D-Fructose 1,6-bisphosphate + proton  (cytosol)
   Genes: SAG0313_RS116315 or WP_000065858.1

4. ITP:D-fructose-6-phosphate 1-phosphotransferase (ITPF6PT)
   D-Fructose 6-phosphate + ITP(3-) ⇌ D-Fructose 1,6-bisphosphate + proton + IDP(3-)  (cytosol)
   Genes: SAG0313_RS111600

5. D-Fructose-6-phosphate D-erythrose-4-phosphate-lyase (F6PE4PL), EC 4.1.2.22
   D-Fructose 6-phosphate + hydrogenphosphate → Acetyl phosphate + D-Erythrose 4-phosphate + Water  (cytosol)
   Genes: SAG0313_RS111735

6. Mannose-6-Phosphate Isomerase (MAN6PI), EC 5.3.1.8
   D-Mannose 6-phosphate ⇌ D-Fructose 6-phosphate  (cytosol)
   Genes: SAG0313_RS113065 or SAG0313_RS115705 or WP_001294263.1

7. UTP:D-Fructose-6-Phosphate 1-Phosphotransferase (r0191)
   D-Fructose 6-phosphate + UTP → D-Fructose 1,6-bisphosphate + proton + UDP  (cytosol)
   Genes: SAG0313_RS111600

8. Fucokinase (FK), EC 2.7.1.52
   ATP + L-fucose → ADP + L-Fucose 1-phosphate + proton  (cytosol)
   Genes: SAG0313_RS114350 or WP_000640754.1

9. Rhamnulose-1-phosphate aldolase (RMPA), EC 4.1.2.19
   L-Rhamnulose 1-phosphate ⇌ Dihydroxyacetone phosphate + (S)-lactaldehyde  (cytosol)
   Genes: SAG0313_RS111735

10. D-Fructose 1-Phosphate D-Glyceraldehyde-3-Phosphate-Lyase (FBA2), EC 4.1.2.13
   D-Fructose 1-phosphate ⇌ Dihydroxyacetone phosphate + D-Glyceraldehyde  (cytosol)
   Genes: SAG0313_RS116265

11. Triokinase (TRIOK), EC 2.7.1.28
   ATP + D-Glyceraldehyde → ADP + Glyceraldehyde 3-phosphate + proton  (cytosol)
   Genes: SAG0313_RS112650 or WP_000869900.1 or SAG0313_RS0110900 or SAG0313_RS118040

12. salicylaldehyde:NAD+ oxidoreductase (SCALDOR)
   Water + Nicotinamide adenine dinucleotide + Salicylaldehyde ⇌ 2 proton + Nicotinamide adenine dinucleotide - reduced + Salicylic acid, o-Hydroxybenzoic acid  (cytosol)
   Genes: WP_000542443.1 or SAG0313_RS119790

13. xylose isomerase (XYLI2), EC 5.3.1.5
   D-glucose ⇌ D-Fructose  (cytosol)
   Genes: QOR44_RS02235 [WP_000148892.1] or SAG0313_RS119410

14. Hexokinase (D-Fructose:ATP) (HEX7), EC 2.7.1.1, 2.7.1.4
   ATP + D-Fructose → ADP + D-Fructose 6-phosphate + proton  (cytosol)
   Genes: WP_000164268.1 or SAG0313_RS115700

15. Ketohexokinase (KHK), EC 2.7.1.3
   ATP + D-Fructose → ADP + D-Fructose 1-phosphate + proton  (cytosol)
   Genes: SAG0313_RS112030

16. UTP:D-Tagatose 6-phosphate 1-phosphotransferase (r0612)
   D-Tagatose 6-phosphate + UTP ⇌ proton + D-Tagatose 1,6-biphosphate + UDP  (cytosol)
   Genes: SAG0313_RS111600

Genes: SAG0313_RS116315, WP_000065858.1, SAG0313_RS111400, glpK, SAG0313_RS111735, SAG0313_RS116265, SAG0313_RS113870, SAG0313_RS114350, WP_000640754.1, WP_000164268.1, SAG0313_RS115700, SAG0313_RS111600, SAG0313_RS112030, SAG0313_RS113065, SAG0313_RS115705, WP_001294263.1, WP_000542443.1, SAG0313_RS119790, SAG0313_RS112650, WP_000869900.1, SAG0313_RS0110900, SAG0313_RS118040, QOR44_RS02235, SAG0313_RS119410